Pathway: Sulfur cycle - Qipengyuania psychrotolerans
KEGG pathway qps01320
Organism: Qipengyuania psychrotolerans (Prokaryotes > Bacteria > Alphaproteobacteria > Qipengyuania)
Derived from the reference map by orthology, which does not show that the pathway is active here.
Class: Pathway map

Sulfur is one of the six most common chemical elements CHNOPS that constitute living organisms. This map shows a biogeochemical cycle of sulfur compounds and how different microorganisms are responsible for chemical transformations under different environments including atmospheric, hydrospheric and lithospheric environments. Details of chemical reactions and responsible enzymes are shown in map00920 for Sulfur metabolism. Here chemical transformations are represented by KEGG modules, including sulfur reduction from elemental sulfur to hydrogen sulfide by sulfur-reducing bacteria and archaea, sulfide oxidation from hydrogen sulfide to elemental sulfur by sulfur-oxidizing phototrophs, sulfur oxidataion from thiosulfate to sulfate by sulfur-oxidizing chemotrophs, dissimilatory sulfate reduction by sulfate-reducing bacteria and archaea, and assimilatory sulfate reduction by both prokaryotes and eukaryotes excluding animals.

Assimilatory sulfate reduction, sulfate => H2S (module M00176, partly present):
Step 1: Sulfate => Adenylyl sulfate. ATP + Sulfate <=> Diphosphate + Adenylyl sulfate (R00529, EC 2.7.7.4). Catalysed by bifunctional enzyme CysN/CysC: cysN (K3166_08915); sulfate adenylyltransferase subunit 2: cysD (K3166_08920).
Step 2: Adenylyl sulfate => 3'-Phosphoadenylyl sulfate. ATP + Adenylyl sulfate <=> ADP + 3'-Phosphoadenylyl sulfate (R00509, EC 2.7.1.25). Catalysed by bifunctional enzyme CysN/CysC: cysN.
Step 3: 3'-Phosphoadenylyl sulfate => Sulfite. Thioredoxin + 3'-Phosphoadenylyl sulfate <=> Thioredoxin disulfide + Sulfite + Adenosine 3',5'-bisphosphate (R02021, EC 1.8.4.8). Catalysed by phosphoadenosine phosphosulfate reductase: K3166_02785.
Step 4: Sulfite => Hydrogen sulfide. Hydrogen sulfide + 3 NADP+ + 3 H2O <=> Sulfite + 3 NADPH + 3 H+ (R00858, EC 1.8.1.2). Catalysed by sulfite reductase (NADPH) hemoprotein beta-component: K3166_02775.

Modules complete in this genome:
* Cysteine biosynthesis, serine => cysteine (M00021)
